Mismatch repair - Roseateles sp. L2-2
KEGG pathway rog03430
Organism: Roseateles sp. L2-2 (Prokaryotes > Bacteria > Betaproteobacteria > Roseateles)
Projected from a reference pathway through KEGG orthologs, so not all of it need apply to this organism.
Only part of this genome's gene assignments is listed here.
Class: Genetic Information Processing > Replication and repair

DNA mismatch repair (MMR) is a highly conserved biological pathway that plays a key role in maintaining genomic stability. MMR corrects DNA mismatches generated during DNA replication, thereby preventing mutations from becoming permanent in dividing cells. MMR also suppresses homologous recombination and was recently shown to play a role in DNA damage signaling. Defects in MMR are associated with genome-wide instability, predisposition to certain types of cancer including HNPCC, resistance to certain chemotherapeutic agents, and abnormalities in meiosis and sterility in mammalian systems. The Escherichia coli MMR pathway has been extensively studied and is well characterized. In E. coli, the mismatch-activated MutS-MutL-ATP complex licenses MutH to incise the nearest unmethylated GATC sequence. UvrD and an exonuclease generate a gap. This gap is filled by pol III and DNA ligase. The GATC sites are then methylated by Dam. Several human MMR proteins have been identified based on their homology to E. coli MMR proteins. These include human homologs of MutS and MutL. Although E. coli MutS and MutL proteins are homodimers, human MutS and MutL homologs are heterodimers. The role of hemimethylated dGATC sites as a signal for strand discrimination is not conserved from E. coli to human. Human MMR is presumed to be nick-directed in vivo, and is thought to discriminate daughter and template strands using a strand-specific nick.

Genes
  sbcB (ACQZ13_12430): exodeoxyribonuclease I [K01141; EC 3.1.11.1]
  ligA (ACQZ13_13480): DNA ligase (NAD+) [K01972; EC 6.5.1.2]
  dnaE (ACQZ13_11730): DNA polymerase III subunit alpha [K02337; EC 2.7.7.7]
  dnaN (ACQZ13_00010): DNA polymerase III subunit beta [K02338; EC 2.7.7.7]
  holB (ACQZ13_12535): DNA polymerase III subunit delta' [K02341; EC 2.7.7.7]
  dnaX (ACQZ13_10790): DNA polymerase III subunit gamma/tau [K02343; EC 2.7.7.7]
  mutS (ACQZ13_19830): DNA mismatch repair protein MutS [K03555]
  mutL (ACQZ13_18675): DNA mismatch repair protein MutL [K03572]
  xseA (ACQZ13_21575): exodeoxyribonuclease VII large subunit [K03601; EC 3.1.11.6]
  xseB (ACQZ13_23010): exodeoxyribonuclease VII small subunit [K03602; EC 3.1.11.6]
  ACQZ13_22950: UvrD-helicase domain-containing protein [K03657; EC 5.6.2.4]
  recJ (ACQZ13_23065): single-stranded-DNA-specific exonuclease [K07462; EC 3.1.-.-]
